Cardiolipin Biosynthesis CL(8:0/i-16:0/i-21:0/24:0) (SMP0438542)

Organism: Homo sapiens
Category: Metabolite Pathway / Metabolic

Summary:
Cardiolipin (CL) is an important component of the inner mitochondrial membrane where it constitutes about 20% of the total lipid composition. It is essential for the optimal function of numerous enzymes that are involved in mitochondrial energy metabolism (Wikipedia). Cardiolipin biosynthesis occurs mainly in the mitochondria, but there also exists an alternative synthesis route for CDP-diacylglycerol that takes place in the endoplasmic reticulum. This second route may supplement this pathway. All membrane-localized enzymes are coloured dark green in the image. First, dihydroxyacetone phosphate (or glycerone phosphate) from glycolysis is used by the cytosolic enzyme glycerol-3-phosphate dehydrogenase [NAD(+)] to synthesize sn-glycerol 3-phosphate. Second, the mitochondrial outer membrane enzyme glycerol-3-phosphate acyltransferase esterifies an acyl-group to the sn-1 position of sn-glycerol 3-phosphate to form 1-acyl-sn-glycerol 3-phosphate (lysophosphatidic acid or LPA). Third, the enzyme 1-acyl-sn-glycerol-3-phosphate acyltransferase converts LPA into phosphatidic acid (PA or 1,2-diacyl-sn-glycerol 3-phosphate) by esterifying an acyl-group to the sn-2 position of the glycerol backbone. PA is then transferred to the inner mitochondrial membrane to continue cardiolipin synthesis. Fourth, magnesium-dependent phosphatidate cytidylyltransferase catalyzes the conversion of PA into CDP-diacylglycerol. Fifth, CDP-diacylglycerol--glycerol-3-phosphate 3-phosphatidyltransferase synthesizes phosphatidylglycerophosphate (PGP). Sixth, phosphatidylglycerophosphatase and protein-tyrosine phosphatase dephosphorylates PGP to form phosphatidylglycerol (PG). Last, cardiolipin synthase catalyzes the synthesis of cardiolipin by transferring a phosphatidyl group from a second CDP-diacylglycerol to PG. It requires a divalent metal cation cofactor.

References:
PMID 16678169, PMID 21173190, PMID 22409430, PMID 16460752, PMID 24549054, PMID 7772607, PMID 14702039, PMID 17974005